Bekaert2010_horse_inferred_metabolic_network (BioModels MODEL1008120005): Reactions with no subsystem (part 1 of 9)
Organism: Equus caballus
673 reactions.

- Prostaglandin H2_C20H31O5 ⇌ Prostaglandin I2_C20H31O5 in the endoplasmicReticulum. Prostaglandin I2 synthase (EC 5.3.99.4), no gene assigned.
- Pregnenolone_C21H32O2 + 17alpha-Hydroxypregnenolone + 2 Nicotinamide adenine dinucleotide_C21H26N7O14P2 → 17alpha-Hydroxyprogesterone + Progesterone_C21H30O2 + 2 H+_H + 2 Nicotinamide adenine dinucleotide - reduced_C21H27N7O14P2 in the cytosol. ISO_934, no gene assigned.
- coumarin_C9H6O2 + O2_O2 + H+_H + Nicotinamide adenine dinucleotide phosphate - reduced_C21H26N7O17P3 → H2O_H2O + hydroxy coumarin_C9H6O3 + Nicotinamide adenine dinucleotide phosphate_C21H25N7O17P3 in the cytosol. cytochrome P450 2A6, no gene assigned.
- monoacylglycerol 2 (homo sapiens)_C3H7O2FULLR2CO2 + H2O_H2O → R total 2 position_CO2FULLR2 + H+_H + Glycerol_C3H8O3 in the cytosol. lipase (EC 3.1.1.23), no gene assigned.
- Nicotinamide adenine dinucleotide_C21H26N7O14P2 + Hydroxypyruvate_C3H3O4 + H2O_H2O + Glyoxylate_C2H1O3 + H+_H + Nicotinamide adenine dinucleotide - reduced_C21H27N7O14P2 → Nicotinamide adenine dinucleotide_C21H26N7O14P2 + Oxalate_C2O4 + (S)-Glycerate_C3H5O4 + 2 H+_H + Nicotinamide adenine dinucleotide - reduced_C21H27N7O14P2 in the cytosol. ISO_767 (EC 1.2.3.5, 1.1.1.28), no gene assigned.
- Retinol_C20H30O + Nicotinamide adenine dinucleotide phosphate_C21H25N7O17P3 ⇌ H+_H + Retinal_C20H28O + Nicotinamide adenine dinucleotide phosphate - reduced_C21H26N7O17P3 in the cytosol. retinol dehydrogenase (all-trans,NADPH) (EC 1.1.1.105), no gene assigned.
- S-Adenosyl-L-methionine_C15H23N6O5S + H+_H → CO2_CO2 + S-Adenosylmethioninamine_C14H24N6O3S in the cytosol. adenosylmethionine decarboxylase (EC 4.1.1.50), no gene assigned.
- Putrescine_C4H14N2 + S-Adenosylmethioninamine_C14H24N6O3S → 5-Methylthioadenosine + Spermidine_C7H22N3 + H+_H in the cytosol. spermidine synthase (EC 2.5.1.16), no gene assigned.
- Phosphate_HO4P + 5-Methylthioadenosine → Adenine_C5H5N5 + 5-Methylthio-5-deoxy-D-ribose 1-phosphate_C6H11O7PS in the cytosol. _5'-methylthioadenosine phosphorylase (EC 2.4.2.28), no gene assigned.
- Orotidine 5'-phosphate_C10H10N2O11P + H+_H → UMP_C9H11N2O9P + CO2_CO2 in the cytosol. ISO_578 (EC 2.4.2.10, 4.1.1.23), no gene assigned.
- CO2_CO2 + H2O_H2O ⇌ carbonic acid_H2CO3 in the cytosol. carboxylic acid dissociation (EC 4.2.1.1), no gene assigned.
- ATP_C10H12N5O13P3 + 5-amino-1-(5-phospho-D-ribosyl)imidazole-4-carboxylate + 5-amino-1-(5-phospho-D-ribosyl)imidazole + L-Aspartate_C4H6NO4 + CO2_CO2 ⇌ (S)-2-[5-Amino-1-(5-phospho-D-ribosyl)imidazole-4-carboxamido]succinate_C13H15N4O12P + Phosphate_HO4P + ADP_C10H12N5O10P2 + 5-amino-1-(5-phospho-D-ribosyl)imidazole-4-carboxylate + 2 H+_H in the cytosol. ISO_479 (EC 4.1.1.21, 6.3.2.6), no gene assigned.
- (S)-2-[5-Amino-1-(5-phospho-D-ribosyl)imidazole-4-carboxamido]succinate_C13H15N4O12P + N6-(1,2-Dicarboxyethyl)-AMP_C14H14N5O11P → 5-Amino-1-(5-Phospho-D-ribosyl)imidazole-4-carboxamide + 2 Fumarate_C4H2O4 + AMP_C10H12N5O7P in the cytosol. ISO_215 (EC 4.3.2.2), no gene assigned.
- 5-Amino-1-(5-Phospho-D-ribosyl)imidazole-4-carboxamide + H2O_H2O + 10-Formyltetrahydrofolate + IMP_C10H11N4O8P ⇌ 5,6,7,8-Tetrahydrofolate + 2 5-Formamido-1-(5-phospho-D-ribosyl)imidazole-4-carboxamide in the cytosol. ISO_580 (EC 3.5.4.10, 2.1.2.3), no gene assigned.
- Formate_CH1O2 + 5,10-Methylenetetrahydrofolate + 5,6,7,8-Tetrahydrofolate + ATP_C10H12N5O13P3 + 5,10-Methenyltetrahydrofolate + Nicotinamide adenine dinucleotide phosphate_C21H25N7O17P3 + H2O_H2O ⇌ Phosphate_HO4P + 5,10-Methenyltetrahydrofolate + ADP_C10H12N5O10P2 + H+_H + 2 10-Formyltetrahydrofolate + Nicotinamide adenine dinucleotide phosphate - reduced_C21H26N7O17P3 in the cytosol. ISO_877 (EC 1.5.1.5, 3.5.4.9, 6.3.4.3), no gene assigned.
- Formate_CH1O2 + Nicotinamide adenine dinucleotide phosphate_C21H25N7O17P3 + Nicotinamide adenine dinucleotide_C21H26N7O14P2 + H2O_H2O + 10-Formyltetrahydrofolate → 5,6,7,8-Tetrahydrofolate + 2 CO2_CO2 + H+_H + Nicotinamide adenine dinucleotide - reduced_C21H27N7O14P2 + Nicotinamide adenine dinucleotide phosphate - reduced_C21H26N7O17P3 in the cytosol. ISO_715 (EC 1.5.1.6, 1.2.1.2), no gene assigned.
- 2 2-Oxoglutarate + L-erythro-4-Hydroxyglutamate_C5H8NO5 + H+_H + 3-Sulfino-L-alanine → 2 L-Glutamate_C5H8NO4 + 4-Hydroxy-2-oxoglutarate + 3-Sulfinopyruvate in the cytosol. ISO_431 (EC 2.6.1.1, 2.6.1.5, 2.6.1.3, 2.6.1.58), no gene assigned.
- L-Cysteate_C3H6NO5S + 3-Sulfino-L-alanine + L-Glutamate_C5H8NO4 + L-Aspartate_C4H6NO4 + 4 H+_H → Taurine_C2H7NO3S + 4-Aminobutanoate + Hypotaurine_C2H6NO2S + 4 CO2_CO2 + beta-Alanine_C3H7NO2 in the cytosol. ISO_485 (EC 4.1.1.15, 4.1.1.11), no gene assigned.
- 3-Phosphohydroxypyruvate + L-Glutamate_C5H8NO4 → 2-Oxoglutarate + O-Phospho-L-serine_C3H6NO6P in the cytosol. phosphoserine transaminase (EC 2.6.1.52), no gene assigned.
- 2-Oxoglutarate + 4-Trimethylammoniobutanoate + O2_O2 → Succinate_C4H4O4 + L-Carnitine_C7H15NO3 + CO2_CO2 in the cytosol. _4-Trimethylammoniobutanoate,2-oxoglutarate:oxygen oxidoreductase (3-hydroxylating), no gene assigned.
- docosa-4,7,10,13,16-pentaenoyl coenzyme A_C43H64N7O17P3S + R total 3 Coenzyme A_CO2FULLR3C21H31N7O15P3S + C20:4-CoA_C41H62N7O17P3S + tetracosapentaenoyl coenzyme A, n-3_C45H68N7O17P3S + nervonyl coenzyme A_C45H76N7O17P3S + Octadecenoyl-CoA (n-C18:1CoA)_C39H64N7O17P3S + stearidonyl coenzyme A_C39H58N7O17P3S + cervonyl coenzyme A_C43H62N7O17P3S + R total 2 coenzyme A_CO2FULLR2C21H31N7O15P3S + Hexadecenoyl-CoA (n-C16:1CoA)_C37H60N7O17P3S + dihomo-gamma-linolenyl coenzyme A_C41H64N7O17P3S + linoleic coenzyme A_C39H62N7O17P3S + Tetradecanoyl-CoA (n-C14:0CoA)_C35H58N7O17P3S + eicosatetranoyl coenzyme A_C41H62N7O17P3S + tetracosapentaenoyl coenzyme A, n-6_C45H68N7O17P3S + alpha-Linolenoyl-CoA_C39H60N7O17P3S + 33 L-Carnitine_C7H15NO3 + adrenyl coenzyme A_C43H66N7O17P3S + trans-Octadec-2-enoyl-CoA_C39H64N7O17P3S + Hexacosanoyl-CoA (n-C26:0CoA)_C47H82N7O17P3S + Palmitoyl-CoA (n-C16:0CoA)_C37H62N7O17P3S + arachidyl coenzyme A_C41H70N7O17P3S + Stearoyl-CoA (n-C18:0CoA)_C39H66N7O17P3S + pentadecanoyl Coenzyme A_C36H60N7O17P3S + vaccenyl coenzyme A_C39H64N7O17P3S + clupanodonyl CoA_C43H64N7O17P3S + timnodonyl coenzyme A_C41H60N7O17P3S + R total Coenzyme A_CO2FULLRC21H31N7O15P3S + lignocericyl coenzyme A_C45H78N7O17P3S + heptadecanoyl coa_C38H64N7O17P3S + linoelaidyl coenzyme A_C39H62N7O17P3S + tetracosatetraenoyl coenzyme A_C45H70N7O17P3S + gamma-linolenoyl-CoA_C39H60N7O17P3S + trans-Hexadec-2-enoyl-CoA_C37H60N7O17P3S → gamma-linolenyl carnitine_C25H43NO4 + lignoceryl carnitine_C31H61NO4 + 33 Coenzyme A_C21H32N7O16P3S + tetracosapentaenoyl carnitine_C31H51NO4 + dihomo-gamma-linolenyl carnitine_C27H47NO4 + Hexadecenoyl carnitine_C23H43NO4 + octadecenoyl carnitine_C25H47NO4 + trans-Hexadec-2-enoyl carnitine_C23H43NO4 + Adrenyl carnitine_C29H49NO4 + C20:4 carnitine_C27H45NO4 + R total carnitine_CO2FULLRC7H14NO2 + L-Palmitoylcarnitine_C23H45NO4 + alpha-linolenyl carnitine_C25H43NO4 + tetradecanoyl carnitine_C21H41NO4 + Timnodonyl carnitine_C27H43NO4 + cervonyl carnitine_C29H45NO4 + pendtadenoyl carnitine_C22H43NO4 + Elaidic carnitine_C25H47NO4 + Eicosatetranoyl carnitine_C27H45NO4 + stearoylcarnitine_C25H49NO4 + R total 2 carnitine_CO2FULLR2C7H14NO2 + clupanodonyl carnitine_C29H47NO4 + arachidyl carnitine_C27H53NO4 + docosa-4,7,10,13,16-pentaenoyl carnitine_C29H47NO4 + tetracosapentaenoyl carnitine_C31H51NO4 + R total 3 carnitine_CO2FULLR3C7H14NO2 + Vaccenyl carnitine_C25H47NO4 + Nervonyl carnitine_C31H59NO4 + Linoelaidyl carnitine_C25H45NO4 + stearidonyl carnitine_C25H41NO4 + hexacosanoyl carnitine_C33H65NO4 + Linoleyl carnitine_C25H45NO4 + Tetracosatetraenoyl carnitine_C31H53NO4 + heptadecanoyl carnitine_C24H47NO4 in the cytosol. ISO_322 (EC 2.3.1.21), no gene assigned.
- Coenzyme A_C21H32N7O16P3S + Citrate_C6H5O7 + ATP_C10H12N5O13P3 → ADP_C10H12N5O10P2 + Oxaloacetate_C4H2O5 + Phosphate_HO4P + Acetyl-CoA_C23H34N7O17P3S in the cytosol. ATP-Citrate lyase, no gene assigned.
- Acetyl-CoA_C23H34N7O17P3S + H2O_H2O + Acetoacetyl-CoA_C25H36N7O18P3S → Coenzyme A_C21H32N7O16P3S + Hydroxymethylglutaryl-CoA_C27H39N7O20P3S + H+_H in the cytosol. Hydroxymethylglutaryl CoA synthase (ir) (EC 4.1.3.5), no gene assigned.
- Hexadecanoate (n-C16:0)_C16H31O2 + tetradecanoate (n-C14:0)_C14H27O2 + 6 Coenzyme A_C21H32N7O16P3S + arachidonic acid_C20H31O2 + 6 ATP_C10H12N5O13P3 + octadecanoate (n-C18:0)_C18H35O2 + octadecenoate (n-C18:1)_C18H33O2 + octanoate (n-C8:0)_C8H15O2 → C20:4-CoA_C41H62N7O17P3S + Octadecenoyl-CoA (n-C18:1CoA)_C39H64N7O17P3S + Tetradecanoyl-CoA (n-C14:0CoA)_C35H58N7O17P3S + Palmitoyl-CoA (n-C16:0CoA)_C37H62N7O17P3S + Stearoyl-CoA (n-C18:0CoA)_C39H66N7O17P3S + Octanoyl-CoA (n-C8:0CoA)_C29H46N7O17P3S + 6 AMP_C10H12N5O7P + 6 Diphosphate_HO7P2 in the cytosol. ISO_453 (EC 6.2.1.3, 6.2.1.2), no gene assigned.
- alpha-D-Ribose 5-phosphate_C5H9O8P + ATP_C10H12N5O13P3 ⇌ 5-Phospho-alpha-D-ribose 1-diphosphate_C5H8O14P3 + AMP_C10H12N5O7P + H+_H in the cytosol. phosphoribosylpyrophosphate synthetase (EC 2.7.6.1), no gene assigned.
- H2O_H2O + AMP_C10H12N5O7P + H+_H → Ammonium_H4N + IMP_C10H11N4O8P in the cytosol. Adenosine monophosphate deaminase, no gene assigned.
- GTP_C10H12N5O14P3 + IMP_C10H11N4O8P + L-Aspartate_C4H6NO4 → Phosphate_HO4P + GDP_C10H12N5O11P2 + 2 H+_H + N6-(1,2-Dicarboxyethyl)-AMP_C14H14N5O11P in the cytosol. adenylosuccinate synthase (EC 6.3.4.4), no gene assigned.
- 4 Reduced thioredoxin_XH2 + GDP_C10H12N5O11P2 + ADP_C10H12N5O10P2 + UDP_C9H11N2O12P2 + CDP_C9H12N3O11P2 → dADP_C10H12N5O9P2 + dUDP_C9H11N2O11P2 + 4 Oxidized thioredoxin_X + dCDP_C9H12N3O10P2 + 4 H2O_H2O + dGDP_C10H12N5O10P2 in the cytosol. ISO_773 (EC 1.17.4.1), no gene assigned.
- dIDP_C10H11N4O10P2 + GDP_C10H12N5O11P2 + 10 ATP_C10H12N5O13P3 + dADP_C10H12N5O9P2 + dUDP_C9H11N2O11P2 + dTDP_C10H13N2O11P2 + IDP_C10H11N4O11P2 + UDP_C9H11N2O12P2 + dCDP_C9H12N3O10P2 + dGDP_C10H12N5O10P2 + CDP_C9H12N3O11P2 ⇌ dUTP_C9H11N2O14P3 + dTTP_C10H13N2O14P3 + dATP_C10H12N5O12P3 + 10 ADP_C10H12N5O10P2 + GTP_C10H12N5O14P3 + dGTP_C10H12N5O13P3 + dITP_C10H11N4O13P3 + dCTP_C9H12N3O13P3 + CTP_C9H12N3O14P3 + UTP_C9H11N2O15P3 + ITP_C10H11N4O14P3 in the cytosol. ISO_612 (EC 2.7.4.6), no gene assigned.
- diacylglycerol (homo sapiens)_C3H6OFULLRCO2FULLR2CO2 + ATP_C10H12N5O13P3 ⇌ ADP_C10H12N5O10P2 + H+_H + phosphatidic acid (homo sapiens)_C3H5O4PFULLRCO2FULLR2CO2 in the cytosol. Diacylglycerol phosphate kinase (homo sapiens) (EC 2.7.1.107), no gene assigned.
- ADP_C10H12N5O10P2 + Phosphoenolpyruvate_C3H2O6P + H+_H → Pyruvate_C3H3O3 + ATP_C10H12N5O13P3 in the cytosol. pyruvate kinase (EC 2.7.1.40), no gene assigned.
- 2 ATP_C10H12N5O13P3 + Sphingosine_C18H38NO2 + Sphinganine_C18H40NO2 → Sphinganine 1-phosphate_C18H39NO5P + Sphingosine 1-phosphate_C18H37NO5P + 2 ADP_C10H12N5O10P2 + 2 H+_H in the cytosol. ISO_84, no gene assigned.
- ATP_C10H12N5O13P3 + 3-Phospho-D-glycerate ⇌ ADP_C10H12N5O10P2 + 3-Phospho-D-glyceroyl phosphate_C3H4O10P2 in the cytosol. phosphoglycerate kinase (EC 2.7.2.3), no gene assigned.
- 3-Phospho-D-glyceroyl phosphate_C3H4O10P2 + H2O_H2O → Phosphate_HO4P + 3-Phospho-D-glycerate + H+_H in the cytosol. acylphosphatase (EC 3.6.1.7), no gene assigned.
- Nicotinamide adenine dinucleotide_C21H26N7O14P2 + 3-Phospho-D-glycerate → 3-Phosphohydroxypyruvate + H+_H + Nicotinamide adenine dinucleotide - reduced_C21H27N7O14P2 in the cytosol. phosphoglycerate dehydrogenase (EC 1.1.1.95), no gene assigned.
- Nicotinamide adenine dinucleotide_C21H26N7O14P2 + Hydroxypyruvate_C3H3O4 + H2O_H2O + Glyoxylate_C2H1O3 + H+_H + Nicotinamide adenine dinucleotide - reduced_C21H27N7O14P2 → Oxalate_C2O4 + Nicotinamide adenine dinucleotide_C21H26N7O14P2 + (S)-Glycerate_C3H5O4 + 2 H+_H + Nicotinamide adenine dinucleotide - reduced_C21H27N7O14P2 in the cytosol. ISO_340 (EC 1.2.3.5, 1.1.1.27), no gene assigned.
- 4 Malonyl-CoA_C24H33N7O19P3S + C20:4-CoA_C41H62N7O17P3S + stearidonyl coenzyme A_C39H58N7O17P3S + timnodonyl coenzyme A_C41H60N7O17P3S + gamma-linolenoyl-CoA_C39H60N7O17P3S + 4 O2_O2 + 20 H+_H + 16 Nicotinamide adenine dinucleotide phosphate - reduced_C21H26N7O17P3 → adrenyl coenzyme A_C43H66N7O17P3S + 4 Coenzyme A_C21H32N7O16P3S + 16 Nicotinamide adenine dinucleotide phosphate_C21H25N7O17P3 + clupanodonyl CoA_C43H64N7O17P3S + 4 CO2_CO2 + dihomo-gamma-linolenyl coenzyme A_C41H64N7O17P3S + 12 H2O_H2O + eicosatetranoyl coenzyme A_C41H62N7O17P3S in the cytosol. ISO_418 (EC 2.3.1.86), no gene assigned.
- docosa-4,7,10,13,16-pentaenoyl coenzyme A_C43H64N7O17P3S + R total 3 Coenzyme A_CO2FULLR3C21H31N7O15P3S + C20:4-CoA_C41H62N7O17P3S + tetracosapentaenoyl coenzyme A, n-3_C45H68N7O17P3S + nervonyl coenzyme A_C45H76N7O17P3S + Octadecenoyl-CoA (n-C18:1CoA)_C39H64N7O17P3S + stearidonyl coenzyme A_C39H58N7O17P3S + cervonyl coenzyme A_C43H62N7O17P3S + R total 2 coenzyme A_CO2FULLR2C21H31N7O15P3S + Hexadecenoyl-CoA (n-C16:1CoA)_C37H60N7O17P3S + dihomo-gamma-linolenyl coenzyme A_C41H64N7O17P3S + linoleic coenzyme A_C39H62N7O17P3S + Tetradecanoyl-CoA (n-C14:0CoA)_C35H58N7O17P3S + eicosatetranoyl coenzyme A_C41H62N7O17P3S + tetracosapentaenoyl coenzyme A, n-6_C45H68N7O17P3S + alpha-Linolenoyl-CoA_C39H60N7O17P3S + 33 L-Carnitine_C7H15NO3 + adrenyl coenzyme A_C43H66N7O17P3S + trans-Octadec-2-enoyl-CoA_C39H64N7O17P3S + Hexacosanoyl-CoA (n-C26:0CoA)_C47H82N7O17P3S + Palmitoyl-CoA (n-C16:0CoA)_C37H62N7O17P3S + arachidyl coenzyme A_C41H70N7O17P3S + Stearoyl-CoA (n-C18:0CoA)_C39H66N7O17P3S + pentadecanoyl Coenzyme A_C36H60N7O17P3S + vaccenyl coenzyme A_C39H64N7O17P3S + clupanodonyl CoA_C43H64N7O17P3S + timnodonyl coenzyme A_C41H60N7O17P3S + R total Coenzyme A_CO2FULLRC21H31N7O15P3S + lignocericyl coenzyme A_C45H78N7O17P3S + heptadecanoyl coa_C38H64N7O17P3S + linoelaidyl coenzyme A_C39H62N7O17P3S + tetracosatetraenoyl coenzyme A_C45H70N7O17P3S + gamma-linolenoyl-CoA_C39H60N7O17P3S + trans-Hexadec-2-enoyl-CoA_C37H60N7O17P3S → gamma-linolenyl carnitine_C25H43NO4 + lignoceryl carnitine_C31H61NO4 + 33 Coenzyme A_C21H32N7O16P3S + tetracosapentaenoyl carnitine_C31H51NO4 + dihomo-gamma-linolenyl carnitine_C27H47NO4 + Hexadecenoyl carnitine_C23H43NO4 + octadecenoyl carnitine_C25H47NO4 + trans-Hexadec-2-enoyl carnitine_C23H43NO4 + Adrenyl carnitine_C29H49NO4 + C20:4 carnitine_C27H45NO4 + R total carnitine_CO2FULLRC7H14NO2 + L-Palmitoylcarnitine_C23H45NO4 + alpha-linolenyl carnitine_C25H43NO4 + tetradecanoyl carnitine_C21H41NO4 + Timnodonyl carnitine_C27H43NO4 + cervonyl carnitine_C29H45NO4 + pendtadenoyl carnitine_C22H43NO4 + Elaidic carnitine_C25H47NO4 + Eicosatetranoyl carnitine_C27H45NO4 + stearoylcarnitine_C25H49NO4 + R total 2 carnitine_CO2FULLR2C7H14NO2 + clupanodonyl carnitine_C29H47NO4 + arachidyl carnitine_C27H53NO4 + docosa-4,7,10,13,16-pentaenoyl carnitine_C29H47NO4 + tetracosapentaenoyl carnitine_C31H51NO4 + R total 3 carnitine_CO2FULLR3C7H14NO2 + Vaccenyl carnitine_C25H47NO4 + Nervonyl carnitine_C31H59NO4 + Linoelaidyl carnitine_C25H45NO4 + stearidonyl carnitine_C25H41NO4 + hexacosanoyl carnitine_C33H65NO4 + Linoleyl carnitine_C25H45NO4 + Tetracosatetraenoyl carnitine_C31H53NO4 + heptadecanoyl carnitine_C24H47NO4 in the cytosol. ISO_774 (EC 4.2.1.1, 2.3.1.21), no gene assigned.
- Coenzyme A_C21H32N7O16P3S + arachidonic acid_C20H31O2 + ATP_C10H12N5O13P3 → C20:4-CoA_C41H62N7O17P3S + AMP_C10H12N5O7P + Diphosphate_HO7P2 in the cytosol. ISO_100 (EC 6.2.1.3), no gene assigned.
- IMP_C10H11N4O8P + 3 H2O_H2O + AMP_C10H12N5O7P + dCMP_C9H12N3O7P → 3 Phosphate_HO4P + Adenosine_C10H13N5O4 + Inosine_C10H12N4O5 + Deoxycytidine_C9H13N3O4 in the cytosol. ISO_886 (EC 3.1.3.5, 1.1.1.105), no gene assigned.
- ATP_C10H12N5O13P3 + Adenosine_C10H13N5O4 → ADP_C10H12N5O10P2 + AMP_C10H12N5O7P + H+_H in the cytosol. adenosine kinase (EC 2.7.1.20), no gene assigned.
- CMP_C9H12N3O8P + ATP_C10H12N5O13P3 + dATP_C10H12N5O12P3 + 3 GTP_C10H12N5O14P3 + dAMP_C10H12N5O6P + 2 AMP_C10H12N5O7P + dCMP_C9H12N3O7P ⇌ 3 GDP_C10H12N5O11P2 + 2 dADP_C10H12N5O9P2 + 3 ADP_C10H12N5O10P2 + dCDP_C9H12N3O10P2 + CDP_C9H12N3O11P2 in the cytosol. ISO_673 (EC 2.7.4.3), no gene assigned.
- ATP_C10H12N5O13P3 + Creatine_C4H9N3O2 ⇌ ADP_C10H12N5O10P2 + Phosphocreatine_C4H9N3O5P in the cytosol. ATP Creatine kinase (c) (EC 2.7.3.2), no gene assigned.
- ATP_C10H12N5O13P3 + AMP_C10H12N5O7P ⇌ 2 ADP_C10H12N5O10P2 in the cytosol. adenylate kinase (EC 2.7.4.3), no gene assigned.
- dGMP_C10H12N5O7P + GMP_C10H12N5O8P + 2 ATP_C10H12N5O13P3 ⇌ GDP_C10H12N5O11P2 + 2 ADP_C10H12N5O10P2 + dGDP_C10H12N5O10P2 in the cytosol. ISO_618 (EC 2.7.4.8), no gene assigned.
- GDP_C10H12N5O11P2 + D-Mannose 1-phosphate_C6H11O9P + H+_H → GDP-D-mannose_C16H23N5O16P2 + Phosphate_HO4P in the cytosol. mannose-1-phosphate guanylyltransferase (GDP) (EC 2.7.7.22), no gene assigned.
- Dolichol phosphate, human uterine homolog_C1025H1670O40P10 + 2 GDP-D-mannose_C16H23N5O16P2 + Dolichol phosphate, human liver homolog_C1080H1758O40P10 → Dolichyl phosphate D-mannose, human liver homolog_C1140H1868O90P10 + Dolichyl phosphate D-mannose, human uterine homolog_C1085H1780O90P10 + 2 GDP_C10H12N5O11P2 in the cytosol. ISO_0 (EC 2.4.1.83), no gene assigned.
- N,N'-Diacetylchitobiosyldiphosphodolichol, human uterine homolog_C1185H1940N20O170P20 + 2 GDP-D-mannose_C16H23N5O16P2 + N,N'-Diacetylchitobiosyldiphosphodolichol, human liver homolog_C1240H2028N20O170P20 → 2 GDP_C10H12N5O11P2 + beta-D-Mannosyldiacetylchitobiosyldiphosphodolichol, human liver homolog_C1300H2128N20O220P20 + beta-D-Mannosyldiacetylchitobiosyldiphosphodolichol, human uterine homolog_C1245H2040N20O220P20 + 2 H+_H in the cytosol. ISO_53 (EC 2.4.1.142), no gene assigned.
- 2 Nicotinamide adenine dinucleotide phosphate_C21H25N7O17P3 + 9-cis-retinol + Retinol_C20H30O ⇌ Retinal_C20H28O + cis-9-retinal_C20H28O + 2 H+_H + 2 Nicotinamide adenine dinucleotide phosphate - reduced_C21H26N7O17P3 in the cytosol. ISO_145 (EC 1.1.1.105), no gene assigned.
- S-Formylglutathione_C11H16N3O7S + H2O_H2O ⇌ Formate_CH1O2 + Reduced glutathione_C10H16N3O6S + H+_H in the cytosol. S-Formylglutathione hydralase (EC 3.1.2.12), no gene assigned.
- Reduced glutathione_C10H16N3O6S + Methylglyoxal_C3H4O2 → (R)-S-Lactoylglutathione_C13H20N3O8S in the cytosol. lactoylglutathione lyase (EC 4.4.1.5), no gene assigned.
- (R)-S-Lactoylglutathione_C13H20N3O8S + H2O_H2O → Reduced glutathione_C10H16N3O6S + D-Lactate_C3H5O3 + H+_H in the cytosol. hydroxyacylglutathione hydrolase (EC 3.1.2.6), no gene assigned.
- Hydrogen peroxide_H2O2 + 2 Reduced glutathione_C10H16N3O6S ⇌ Oxidized glutathione_C20H30N6O12S2 + 2 H2O_H2O in the cytosol. glutathione peridoxase (EC 1.11.1.9), no gene assigned.
- Perillyl aldehyde_C10H14O + 12 Nicotinamide adenine dinucleotide_C21H26N7O14P2 + N4-Acetylaminobutanal_C6H11NO2 + Glycolaldehyde_C2H4O2 + pristanal_C19H38O + L-Lactaldehyde_C3H6O2 + 14 H2O_H2O + 2 Acetaldehyde_C2H4O + D-glucurono-6,3-lactone_C6H8O6 + D-Lactaldehyde_C3H6O2 + Imidazole-4-acetaldehyde_C5H6N2O + 5-Hydroxyindoleacetaldehyde + Nicotinamide adenine dinucleotide phosphate_C21H25N7O17P3 + Indole-3-acetaldehyde_C10H9NO + beta-Aminopropion aldehyde_C3H8NO → Imidazole-4-acetate_C5H5N2O2 + 2 Acetate_C2H3O2 + Perillic acid_C10H13O2 + D-Glucarate_C6H8O8 + Glycolate_C2H3O3 + pristanic acid_C19H37O2 + 5-Hydroxyindoleacetate + beta-Alanine_C3H7NO2 + Indole-3-acetate_C10H8NO2 + D-Lactate_C3H5O3 + 27 H+_H + 4-Acetamidobutanoate + 12 Nicotinamide adenine dinucleotide - reduced_C21H27N7O14P2 + L-Lactate_C3H5O3 + Nicotinamide adenine dinucleotide phosphate - reduced_C21H26N7O17P3 in the cytosol. ISO_118 (EC 1.2.1.4, 1.2.1.3, 1.2.1.21), no gene assigned.
- 2 S-Adenosyl-L-methionine_C15H23N6O5S + N-Acetylserotonin_C12H14N2O2 + 5-Hydroxyindoleacetate → 2 S-Adenosyl-L-homocysteine_C14H20N6O5S + Melatonin_C13H16N2O2 + 5-Methoxyindoleacetate + 2 H+_H in the cytosol. ISO_905 (EC 2.1.1.4), no gene assigned.
- Guanidinoacetate_C3H7N3O2 + S-Adenosyl-L-methionine_C15H23N6O5S ⇌ S-Adenosyl-L-homocysteine_C14H20N6O5S + Creatine_C4H9N3O2 + H+_H in the cytosol. guanidinoacetate N-methyltransferase (c) (EC 2.1.1.2), no gene assigned.
- Ornithine_C5H13N2O2 + H+_H → CO2_CO2 + Putrescine_C4H14N2 in the cytosol. Ornithine Decarboxylase (EC 4.1.1.17), no gene assigned.
- N-Methylhistamine_C6H12N3 + Methylamine_C1H6N + N-Methylputrescine_C5H16N2 + Dopamine_C8H12NO2 + 6 H2O_H2O + Aminoacetone_C3H8NO + Putrescine_C4H14N2 + 1,3-Diaminopropane + 7 O2_O2 → Methylglyoxal_C3H4O2 + 3-Methylimidazole acetaldehyde_C6H8N2O + 4-Aminobutanal + 1-Methylpyrrolinium + 3,4-Dihydroxyphenylacetaldehyde + beta-Aminopropion aldehyde_C3H8NO + 7 Ammonium_H4N + 7 Hydrogen peroxide_H2O2 + Formaldehyde_CH2O in the cytosol. ISO_508 (EC 1.4.3.6, 1.4.3.4), no gene assigned.
- 3-Methylimidazole acetaldehyde_C6H8N2O + L-Lactaldehyde_C3H6O2 + 10 Nicotinamide adenine dinucleotide_C21H26N7O14P2 + Glycolaldehyde_C2H4O2 + 3,4-Dihydroxyphenylacetaldehyde + 2 Acetaldehyde_C2H4O + 3-Methoxy-4-hydroxyphenylglycolaldehyde + 2 Nicotinamide adenine dinucleotide phosphate_C21H25N7O17P3 + 2 Phenylacetaldehyde_C8H8O + 13 H2O_H2O + D-glucurono-6,3-lactone_C6H8O6 + D-Lactaldehyde_C3H6O2 + 3,4-Dihydroxymandelaldehyde → Glycolate_C2H3O3 + 2 Acetate_C2H3O2 + D-Glucarate_C6H8O8 + 3,4-Dihydroxymandelate + 3,4-Dihydroxyphenylacetate + 3-Methylimidazoleacetic acid_C6H7N2O2 + 2 Phenylacetic acid_C8H7O2 + L-Lactate_C3H5O3 + D-Lactate_C3H5O3 + 25 H+_H + 3-Methoxy-4-hydroxymandelate + 10 Nicotinamide adenine dinucleotide - reduced_C21H27N7O14P2 + 2 Nicotinamide adenine dinucleotide phosphate - reduced_C21H26N7O17P3 in the cytosol. ISO_16 (EC 1.2.1.4, 1.2.1.39, 1.2.1.5, 1.2.1.3, 1.2.1.21), no gene assigned.
- Norepinephrine_C8H12NO3 + 3 S-Adenosyl-L-methionine_C15H23N6O5S + 3,4-Dihydroxyphenylacetate + Dopamine_C8H12NO2 → 3 S-Adenosyl-L-homocysteine_C14H20N6O5S + Homovanillate_C9H9O4 + L-Normetanephrine_C9H14NO3 + 3-Methoxytyramine + 3 H+_H in the cytosol. ISO_208 (EC 2.1.1.6), no gene assigned.
- Norepinephrine_C8H12NO3 + 3-Methylimidazole acetaldehyde_C6H8N2O + L-Normetanephrine_C9H14NO3 + Nicotinamide adenine dinucleotide_C21H26N7O14P2 + Adrenaline_C9H14NO3 + Tryptamine_C10H13N2 + Tyramine_C8H12NO + 3-Methoxytyramine + Phenethylamine_C8H12N + 5-Hydroxykynurenamine + Serotonin_C10H13N2O + 3-Hydroxykynurenamine + Dopamine_C8H12NO2 + 11 H2O_H2O + 12 O2_O2 + N-Acetylputrescine_C6H15N2O → 3-Methoxy-4-hydroxyphenylacetaldehyde + N4-Acetylaminobutanal_C6H11NO2 + 4-Hydroxyphenylacetaldehyde + 3,4-Dihydroxyphenylacetaldehyde + 11 Ammonium_H4N + Methylamine_C1H6N + 3-Methylimidazoleacetic acid_C6H7N2O2 + 3-Methoxy-4-hydroxyphenylglycolaldehyde + 5-Hydroxyindoleacetaldehyde + Phenylacetaldehyde_C8H8O + 12 Hydrogen peroxide_H2O2 + Indole-3-acetaldehyde_C10H9NO + 4,8-Dihydroxyquinoline + 2 H+_H + 2 3,4-Dihydroxymandelaldehyde + 4,6-Dihydroxyquinoline + Nicotinamide adenine dinucleotide - reduced_C21H27N7O14P2 in the cytosol. ISO_104 (EC 1.4.3.6, 1.2.1.5, 1.4.3.4), no gene assigned.
- 3-Methylimidazole acetaldehyde_C6H8N2O + L-Lactaldehyde_C3H6O2 + 10 Nicotinamide adenine dinucleotide_C21H26N7O14P2 + Glycolaldehyde_C2H4O2 + Acetaldehyde_C2H4O + 3,4-Dihydroxyphenylacetaldehyde + 3-Methoxy-4-hydroxyphenylglycolaldehyde + Nicotinamide adenine dinucleotide phosphate_C21H25N7O17P3 + 2 Phenylacetaldehyde_C8H8O + 12 H2O_H2O + D-glucurono-6,3-lactone_C6H8O6 + D-Lactaldehyde_C3H6O2 + 3,4-Dihydroxymandelaldehyde → Glycolate_C2H3O3 + Acetate_C2H3O2 + D-Glucarate_C6H8O8 + 3,4-Dihydroxymandelate + 3,4-Dihydroxyphenylacetate + 3-Methylimidazoleacetic acid_C6H7N2O2 + 2 Phenylacetic acid_C8H7O2 + L-Lactate_C3H5O3 + D-Lactate_C3H5O3 + 23 H+_H + 3-Methoxy-4-hydroxymandelate + Nicotinamide adenine dinucleotide phosphate - reduced_C21H26N7O17P3 + 10 Nicotinamide adenine dinucleotide - reduced_C21H27N7O14P2 in the cytosol. ISO_880 (EC 1.2.1.5, 1.2.1.39, 1.2.1.3, 1.2.1.21), no gene assigned.
- 3 Coenzyme A_C21H32N7O16P3S + Acetate_C2H3O2 + 3 ATP_C10H12N5O13P3 + 2 Propionate (n-C3:0)_C3H5O2 → Phosphate_HO4P + ADP_C10H12N5O10P2 + 2 Propanoyl-CoA_C24H36N7O17P3S + Acetyl-CoA_C23H34N7O17P3S + 2 AMP_C10H12N5O7P + 2 Diphosphate_HO7P2 in the cytosol. ISO_504 (EC 6.2.1.13, 6.2.1.1), no gene assigned.
- Acetyl-CoA_C23H34N7O17P3S + H2O_H2O → Coenzyme A_C21H32N7O16P3S + Acetate_C2H3O2 + H+_H in the cytosol. acetyl-CoA hydrolase (EC 3.1.2.1), no gene assigned.
- 2 Coenzyme A_C21H32N7O16P3S + Acetate_C2H3O2 + 2 ATP_C10H12N5O13P3 + Propionate (n-C3:0)_C3H5O2 → Propanoyl-CoA_C24H36N7O17P3S + Acetyl-CoA_C23H34N7O17P3S + 2 AMP_C10H12N5O7P + 2 Diphosphate_HO7P2 in the cytosol. ISO_149 (EC 6.2.1.1, 6.2.1.16), no gene assigned.
- Dodecanoyl-CoA (n-C12:0CoA)_C33H54N7O17P3S + Tetradecanoyl-CoA (n-C14:0CoA)_C35H58N7O17P3S + 15 Malonyl-CoA_C24H33N7O19P3S + Decanoyl-CoA (n-C10:0CoA)_C31H50N7O17P3S + Palmitoyl-CoA (n-C16:0CoA)_C37H62N7O17P3S + Octanoyl-CoA (n-C8:0CoA)_C29H46N7O17P3S + 2 Acetyl-CoA_C23H34N7O17P3S + 44 H+_H + 30 Nicotinamide adenine dinucleotide phosphate - reduced_C21H26N7O17P3 → Hexadecanoate (n-C16:0)_C16H31O2 + Dodecanoyl-CoA (n-C12:0CoA)_C33H54N7O17P3S + 16 Coenzyme A_C21H32N7O16P3S + Tetradecanoyl-CoA (n-C14:0CoA)_C35H58N7O17P3S + Decanoyl-CoA (n-C10:0CoA)_C31H50N7O17P3S + Palmitoyl-CoA (n-C16:0CoA)_C37H62N7O17P3S + Stearoyl-CoA (n-C18:0CoA)_C39H66N7O17P3S + 30 Nicotinamide adenine dinucleotide phosphate_C21H25N7O17P3 + Octanoyl-CoA (n-C8:0CoA)_C29H46N7O17P3S + 15 CO2_CO2 + 14 H2O_H2O in the cytosol. ISO_792 (EC 2.3.1.86, 2.3.1.38, 2.3.1.39, 2.3.1.41), no gene assigned.
- Hexadecanoate (n-C16:0)_C16H31O2 + 4 Coenzyme A_C21H32N7O16P3S + arachidonic acid_C20H31O2 + 4 ATP_C10H12N5O13P3 + octadecanoate (n-C18:0)_C18H35O2 + octadecenoate (n-C18:1)_C18H33O2 → C20:4-CoA_C41H62N7O17P3S + Octadecenoyl-CoA (n-C18:1CoA)_C39H64N7O17P3S + Palmitoyl-CoA (n-C16:0CoA)_C37H62N7O17P3S + Stearoyl-CoA (n-C18:0CoA)_C39H66N7O17P3S + 4 AMP_C10H12N5O7P + 4 Diphosphate_HO7P2 in the cytosol. ISO_664 (EC 6.2.1.3), no gene assigned.
- Xanthosine 5'-phosphate_C10H11N4O9P + dGMP_C10H12N5O7P + Nicotinate D-ribonucleotide_C11H12NO9P + GMP_C10H12N5O8P + IMP_C10H11N4O8P + dAMP_C10H12N5O6P + 7 H2O_H2O + AMP_C10H12N5O7P → Deoxyadenosine_C10H13N5O3 + Xanthosine_C10H12N4O6 + 7 Phosphate_HO4P + Guanosine_C10H13N5O5 + Adenosine_C10H13N5O4 + Inosine_C10H12N4O5 + Deoxyguanosine_C10H13N5O4 + Nicotinate D-ribonucleoside_C11H13NO6 in the cytosol. ISO_134 (EC 3.1.3.5), no gene assigned.
- Phosphate_HO4P + Uridine_C9H12N2O6 ⇌ alpha-D-Ribose 1-phosphate_C5H9O8P + Uracil_C4H4N2O2 in the cytosol. pyrimidine-nucleoside phosphorylase (uracil) (EC 2.4.2.2), no gene assigned.
- alpha-D-Ribose 1-phosphate_C5H9O8P + D-Glucose 1-phosphate_C6H11O9P ⇌ alpha-D-Ribose 5-phosphate_C5H9O8P + D-Glucose 6-phosphate_C6H11O9P in the cytosol. ISO_142 (EC 5.4.2.7, 5.4.2.2), no gene assigned.
- D-Glucose 6-phosphate_C6H11O9P ⇌ D-Fructose 6-phosphate_C6H11O9P in the cytosol. glucose-6-phosphate isomerase (EC 5.3.1.9), no gene assigned.
- D-Erythrose 4-phosphate_C4H7O7P + alpha-D-Ribose 5-phosphate_C5H9O8P + 2 D-Xylulose 5-phosphate_C5H9O8P ⇌ 2 Glyceraldehyde 3-phosphate_C3H5O6P + D-Fructose 6-phosphate_C6H11O9P + Sedoheptulose 7-phosphate_C7H13O10P in the cytosol. ISO_23 (EC 2.2.1.1), no gene assigned.
- L-Glutamine_C5H10N2O3 + D-Fructose 6-phosphate_C6H11O9P → D-Glucosamine 6-phosphate_C6H13NO8P + L-Glutamate_C5H8NO4 in the cytosol. glutamine-fructose-6-phosphate transaminase (EC 2.6.1.16), no gene assigned.
- D-Glucosamine 6-phosphate_C6H13NO8P + H2O_H2O → Ammonium_H4N + D-Fructose 6-phosphate_C6H11O9P in the cytosol. glucosamine-6-phosphate deaminase (EC 3.5.99.6), no gene assigned.
- D-Mannose 6-phosphate_C6H11O9P ⇌ D-Fructose 6-phosphate_C6H11O9P in the cytosol. mannose-6-phosphate isomerase (EC 5.3.1.8), no gene assigned.
- D-Fructose 2,6-bisphosphate_C6H10O12P2 + ATP_C10H12N5O13P3 + D-Fructose 6-phosphate_C6H11O9P + H2O_H2O → D-Fructose 2,6-bisphosphate_C6H10O12P2 + Phosphate_HO4P + ADP_C10H12N5O10P2 + D-Fructose 6-phosphate_C6H11O9P + H+_H in the cytosol. ISO_369 (EC 2.7.1.105, 3.1.3.46), no gene assigned.
- D-Fructose 2,6-bisphosphate_C6H10O12P2 + D-Fructose 1,6-bisphosphate_C6H10O12P2 + 2 H2O_H2O → 2 Phosphate_HO4P + 2 D-Fructose 6-phosphate_C6H11O9P in the cytosol. ISO_501 (EC 3.1.3.11, 3.1.3.46), no gene assigned.
- Sedoheptulose 7-phosphate_C7H13O10P + Glyceraldehyde 3-phosphate_C3H5O6P ⇌ D-Fructose 6-phosphate_C6H11O9P + D-Erythrose 4-phosphate_C4H7O7P in the cytosol. transaldolase (EC 2.2.1.2), no gene assigned.
- ATP_C10H12N5O13P3 + D-Fructose 6-phosphate_C6H11O9P → D-Fructose 1,6-bisphosphate_C6H10O12P2 + ADP_C10H12N5O10P2 + H+_H in the cytosol. phosphofructokinase (EC 2.7.1.11), no gene assigned.
- D-Fructose 1-phosphate_C6H11O9P + D-Tagatose 1-phosphate_C6H11O9P + D-Xylulose 1-phosphate_C5H9O8P + D-Fructose 1,6-bisphosphate_C6H10O12P2 ⇌ 2 D-Glyceraldehyde_C3H6O3 + Glyceraldehyde 3-phosphate_C3H5O6P + Glycolaldehyde_C2H4O2 + 4 Dihydroxyacetone phosphate_C3H5O6P in the cytosol. ISO_559 (EC 4.1.2.13), no gene assigned.